Aminobenzoate degradation in Helicobacter cinaedi
Subsystem of 213.62 (emmamglass/PATHGENN), a genome-scale metabolic model of Helicobacter cinaedi. It holds 4 reactions and 5 genes.
The model file names no subsystems; reactions are grouped by the subsystem or pathway that their identifiers have in BiGG, VMH, KEGG or MetaCyc, so a group may be only a fragment of its pathway.
Identifiers like lagg:B0E33_10030 are KEGG genes, often of other species, which seem to stand in for this genome's matching genes.

1. Acylamide aminohydrolase (rxn03869_c), EC 3.5.1.4
   Benzamide + H2O => Benzoate + NH3  (cytosol)
   Genes: lagg:B0E33_10030

2. Benzoyl phosphate phosphohydrolase (rxn01034_c), EC 3.6.1.7
   Benzoyl phosphate + H2O => Phosphate + H+ + Benzoate  (cytosol)
   Genes: hcp:HCN_1267 or psub:Pelsub_P2028

3. 4-Hydroxybenzoate Carboxy-Lyase (Phenol-Forming) (rxn00921_c), EC 4.1.1.61
   4-Hydroxybenzoate + H+ => Phenol + CO2  (cytosol)
   Genes: hcp:HCN_1027

4. rxn07541 (rxn07541_c), EC 1.7.1.-
   o-Nitrobenzoate + 2 NADPH + 2 H+ <=> o-Hydroxylaminobenzoate + H2O + 2 NADP  (cytosol)
   Genes: ag:BAF56676